# Cardiolipin Biosynthesis CL(a-13:0/i-18:0/a-17:0/i-19:0) (SMP0047258, PW048164)

Organism: Homo sapiens
Category: Disease

## Summary
Cardiolipin (CL) is an important component of the inner mitochondrial membrane where it constitutes about 20% of the total lipid composition. It is essential for the optimal function of numerous enzymes that are involved in mitochondrial energy metabolism. (Wikipedia) Cardiolipin biosynthesis occurs mainly in the mitochondria, but there also exists an alternative synthesis route for CDP-diacylglycerol that takes place in the endoplasmic reticulum. This second route may supplement this pathway. All membrane-localized enzymes are coloured dark green in the image. First, dihydroxyacetone phosphate (or glycerone phosphate) from glycolysis is used by the cytosolic enzyme glycerol-3-phosphate dehydrogenase [NAD(+)] to synthesize sn-glycerol 3-phosphate. Second, the mitochondrial outer membrane enzyme glycerol-3-phosphate acyltransferase esterifies an acyl-group to the sn-1 position of sn-glycerol 3-phosphate to form 1-acyl-sn-glycerol 3-phosphate (lysophosphatidic acid or LPA). Third, the enzyme 1-acyl-sn-glycerol-3-phosphate acyltransferase converts LPA into phosphatidic acid (PA or 1,2-diacyl-sn-glycerol 3-phosphate) by esterifying an acyl-group to the sn-2 position of the glycerol backbone. PA is then transferred to the inner mitochondrial membrane to continue cardiolipin synthesis. Fourth, magnesium-dependent phosphatidate cytidylyltransferase catalyzes the conversion of PA into CDP-diacylglycerol. Fifth, CDP-diacylglycerol--glycerol-3-phosphate 3-phosphatidyltransferase synthesizes phosphatidylglycerophosphate (PGP). Sixth, phosphatidylglycerophosphatase and protein-tyrosine phosphatase dephosphorylates PGP to form phosphatidylglycerol (PG). Last, cardiolipin synthase catalyzes the synthesis of cardiolipin by transferring a phosphatidyl group from a second CDP-diacylglycerol to PG. It requires a divalent metal cation cofactor. Newly synthesized cardiolipins undergo remodeling, a process carried out by the enzyme tafazzin. A mutated tafazzin gene disrupts this post-synthetic remodeling and causes Barth syndrome (BTHS), an X-linked human disease (PMID: 16973164). BTHS patients seem to lack acyl specificity and consequently, many potential cardiolipin species can exist (PMID: 16226238).

## Proteins
Phosphatidate cytidylyltransferase 2 (CDS2, O95674); Cardiolipin synthase (CRLS1, Q9UJA2); CDP-diacylglycerol--glycerol-3-phosphate 3-phosphatidyltransferase, mitochondrial (PGS1, Q32NB8); Glycerol-3-phosphate acyltransferase 1, mitochondrial (GPAM, Q9HCL2); Glycerol-3-phosphate dehydrogenase [NAD(+)], cytoplasmic (GPD1, P21695); Phosphatidylglycerophosphatase and protein-tyrosine phosphatase 1 (PTPMT1, Q8WUK0); 1-acyl-sn-glycerol-3-phosphate acyltransferase epsilon (AGPAT5, Q9NUQ2)

## Metabolites
Anteisotridecanoyl-CoA; CDP-DG(a-13:0/i-18:0); CDP-DG(a-17:0/i-19:0); CL(a-13:0/i-18:0/a-17:0/i-19:0); Coenzyme A; Cytidine monophosphate; Cytidine triphosphate; Dihydroxyacetone phosphate; Glycerol 3-phosphate; Hydrogen Ion; Isooctadecanoyl-CoA; LPA(a-13:0/0:0); NAD; NADH; PA(a-13:0/i-18:0); PG(a-13:0/i-18:0); PGP(a-13:0/i-18:0); Phosphate; Pyrophosphate; Water

## Steps
1. NADH + Dihydroxyacetone phosphate + Hydrogen Ion => NAD + Glycerol 3-phosphate; enzyme: Glycerol-3-phosphate dehydrogenase [NAD(+)], cytoplasmic (GPD1)
2. Anteisotridecanoyl-CoA + Glycerol 3-phosphate => Coenzyme A + LPA(a-13:0/0:0); enzyme: Glycerol-3-phosphate acyltransferase 1, mitochondrial (GPAM)
3. Isooctadecanoyl-CoA + LPA(a-13:0/0:0) => Coenzyme A + PA(a-13:0/i-18:0); enzyme: 1-acyl-sn-glycerol-3-phosphate acyltransferase epsilon (AGPAT5)
4. Cytidine triphosphate + PA(a-13:0/i-18:0) => CDP-DG(a-13:0/i-18:0) + Pyrophosphate; enzyme: Phosphatidate cytidylyltransferase 2 (CDS2); EC 2.7.7.41
5. CDP-DG(a-13:0/i-18:0) + Glycerol 3-phosphate => Cytidine monophosphate + PGP(a-13:0/i-18:0); enzyme: CDP-diacylglycerol--glycerol-3-phosphate 3-phosphatidyltransferase, mitochondrial (PGS1); EC 2.7.8.5
6. Water + PGP(a-13:0/i-18:0) => PG(a-13:0/i-18:0) + Phosphate; enzyme: Phosphatidylglycerophosphatase and protein-tyrosine phosphatase 1 (PTPMT1)
7. PG(a-13:0/i-18:0) + CDP-DG(a-17:0/i-19:0) => Cytidine monophosphate + CL(a-13:0/i-18:0/a-17:0/i-19:0); enzyme: Cardiolipin synthase (CRLS1)

## Linked pathways
Glycolysis via Dihydroxyacetone phosphate

## References
PMID 16678169, PMID 21173190, PMID 22409430, PMID 18238778, PMID 16460752, PMID 24549054, PMID 7772607, PMID 14702039, PMID 17974005